ubiquinol-9 biosynthesis (eukaryotic) in Oryza sativa Japonica Group
Subsystem of Os_PlantSeed_SEED_model (rtsantos3/RiceMM), a genome-scale metabolic model of Oryza sativa Japonica Group. It holds 3 reactions.
The model file names no subsystems; reactions are grouped by the subsystem or pathway that their identifiers have in BiGG, VMH, KEGG or MetaCyc, so a group may be only a fragment of its pathway.

1. RXN-9278 (rxn25475_m0), EC 1.14.13.-
   NADPH + O2 + H+ + Nonaprenyl-4-hydroxybenzoate => H2O + NADP + 3,4-dihydroxy-5-all-trans-nonaprenylbenzoate  (matrix)
   Genes: unknown gene

2. 3-nonaprenyl-4,5-dihydroxybenzoate methyltransferase (rxn22116_m0), EC 2.1.1.114
   S-Adenosyl-L-methionine + 3,4-dihydroxy-5-all-trans-nonaprenylbenzoate <=> S-Adenosyl-homocysteine + H+ + 3-(3,7,11,15,19,23-nonamethyltetracosa-2,6,10,14,18,22-hexaenyl) -4-hydroxy-5-methoxy-benzoic acid  (matrix)
   Genes: unknown gene

3. RXN-9284 (rxn25480_m0), EC 4.1.1.-
   H+ + 3-(3,7,11,15,19,23-nonamethyltetracosa-2,6,10,14,18,22-hexaenyl) -4-hydroxy-5-methoxy-benzoic acid => CO2 + 2-methoxy-6-(all-trans-nonaprenyl)phenol  (matrix)
   Genes: unknown gene